One subsystem of iNJ661v_SBML_xml (Fxe/biomodels), a genome-scale metabolic model of Mycobacterium tuberculosis H37Rv: 11 reactions and 12 genes.

- 2-Deoxy-D-ribose-5-phosphate → Acetaldehyde + Glyceraldehyde-3-phosphate in the cytoplasm. deoxyribose phosphate aldolase (EC 4.1.2.4), encoded by deoC.
- Glyceraldehyde-3-phosphate + Sedoheptulose-7-phosphate ⇌ D-Erythrose-4-phosphate + D-Fructose-6-phosphate in the cytoplasm. transaldolase (EC 2.2.1.2), encoded by tal.
- D-Erythrose-4-phosphate + D-Xylulose-5-phosphate ⇌ D-Fructose-6-phosphate + Glyceraldehyde-3-phosphate in the cytoplasm. transketolase (EC 2.2.1.1), encoded by tkt.
- alpha-D-Ribose-5-phosphate + D-Xylulose-5-phosphate ⇌ Glyceraldehyde-3-phosphate + Sedoheptulose-7-phosphate in the cytoplasm. transketolase (EC 2.2.1.1), encoded by tkt.
- D-Glucose-6-phosphate + Nicotinamide-adenine-dinucleotide-phosphate → 6-phospho-D-glucono-1-5-lactone + H + Nicotinamide-adenine-dinucleotide-phosphate-reduced in the cytoplasm. glucose 6 phosphate dehydrogenase, encoded by zwf2 or zwf1.
- 6-phospho-D-glucono-1-5-lactone + H2O → 6-Phospho-D-gluconate + H in the cytoplasm. 6 phosphogluconolactonase (EC 3.1.1.31), encoded by devB.
- 6-Phospho-D-gluconate + Nicotinamide-adenine-dinucleotide-phosphate → CO2 + Nicotinamide-adenine-dinucleotide-phosphate-reduced + D-Ribulose-5-phosphate in the cytoplasm. phosphogluconate dehydrogenase (EC 1.1.1.351, 1.1.1.44), encoded by gnd1 or gnd2.
- D-Ribulose-5-phosphate ⇌ D-Xylulose-5-phosphate in the cytoplasm. ribulose 5 phosphate 3 epimerase (EC 5.1.3.1), encoded by rpe.
- alpha-D-Ribose-5-phosphate ⇌ D-Ribulose-5-phosphate in the cytoplasm. ribose 5 phosphate isomerase (EC 5.3.1.6), encoded by rpiB.
- ATP + D-Ribose ⇌ ADP + H + alpha-D-Ribose-5-phosphate in the cytoplasm. ribokinase (EC 2.7.1.15), encoded by rbsK.
- ATP + alpha-D-Ribose-5-phosphate ⇌ AMP + H + 5-Phospho-alpha-D-ribose-1-diphosphate in the cytoplasm. phosphoribosylpyrophosphate synthetase (EC 2.7.6.1), encoded by prsA.

Subsystem: Pentose Phosphate Pathway